A KEGG organism pathway
Organism: Devosia sp. SD17-2 (Prokaryotes > Bacteria > Alphaproteobacteria > Devosia)
Genes are placed on KEGG's reference pathway by orthology. The organism may not use every step.
Only part of this genome's gene assignments is listed here.

Reaction sequence 1:
1) L-Proline <=> (S)-1-Pyrroline-5-carboxylate. L-Proline + Quinone <=> (S)-1-Pyrroline-5-carboxylate + Hydroquinone (R01253, EC 1.5.5.2). Catalysed by RHH-type transcriptional regulator, proline utilization regulon repressor / proline dehydrogenase / delta 1-pyrroline-5-carboxylate dehydrogenase: putA (NYQ88_14685).
2) (S)-1-Pyrroline-5-carboxylate <=> L-Glutamate 5-semialdehyde. L-Glutamate 5-semialdehyde <=> (S)-1-Pyrroline-5-carboxylate + H2O (R03314). Non-enzymatic.
3) L-Glutamate 5-semialdehyde <=> L-Glutamate. L-Glutamate 5-semialdehyde + NADP+ + H2O <=> L-Glutamate + NADPH + H+ (R13148, EC 1.2.1.88). Catalysed by RHH-type transcriptional regulator, proline utilization regulon repressor / proline dehydrogenase / delta 1-pyrroline-5-carboxylate dehydrogenase: putA.

Reaction sequence 2 (genes listed for only part of it):
1) D-Fructose 6-phosphate <=> D-Glucosamine 6-phosphate. Reaction R00768.
2) D-Glucosamine 6-phosphate <=> alpha-D-Glucosamine 1-phosphate. Reaction R02060.
3) alpha-D-Glucosamine 1-phosphate <=> N-Acetyl-alpha-D-glucosamine 1-phosphate. Acetyl-CoA + alpha-D-Glucosamine 1-phosphate <=> CoA + N-Acetyl-alpha-D-glucosamine 1-phosphate (R05332, EC 2.3.1.157). Catalysed by bifunctional UDP-N-acetylglucosamine pyrophosphorylase / glucosamine-1-phosphate N-acetyltransferase: glmU (NYQ88_10705).
4) N-Acetyl-alpha-D-glucosamine 1-phosphate <=> UDP-N-acetyl-alpha-D-glucosamine. UTP + N-Acetyl-alpha-D-glucosamine 1-phosphate <=> Diphosphate + UDP-N-acetyl-alpha-D-glucosamine (R00416, EC 2.7.7.23). Catalysed by bifunctional UDP-N-acetylglucosamine pyrophosphorylase / glucosamine-1-phosphate N-acetyltransferase: glmU.

Further reactions:
Acetyl-[acyl-carrier protein] + Malonyl-[acyl-carrier protein] <=> Acetoacetyl-[acp]. Acetyl-[acyl-carrier protein] + Malonyl-[acyl-carrier protein] <=> Acetoacetyl-[acp] + CO2 + Acyl-carrier protein (R04355, EC 2.3.1.179, 2.3.1.41). Catalysed by 3-oxoacyl-[acyl-carrier-protein] synthase I: fabB (NYQ88_00590); 3-oxoacyl-[acyl-carrier-protein] synthase II: fabF (NYQ88_15120).
Butyryl-[acp] + Malonyl-[acyl-carrier protein] <=> 3-Oxohexanoyl-[acp]. Butyryl-[acp] + Malonyl-[acyl-carrier protein] <=> 3-Oxohexanoyl-[acp] + CO2 + Acyl-carrier protein (R04952, EC 2.3.1.179, 2.3.1.41). Catalysed by 3-oxoacyl-[acyl-carrier-protein] synthase I: fabB; 3-oxoacyl-[acyl-carrier-protein] synthase II: fabF.
Hexanoyl-[acp] + Malonyl-[acyl-carrier protein] <=> 3-Oxooctanoyl-[acp]. Hexanoyl-[acp] + Malonyl-[acyl-carrier protein] <=> 3-Oxooctanoyl-[acp] + CO2 + Acyl-carrier protein (R04957, EC 2.3.1.179, 2.3.1.41). Catalysed by 3-oxoacyl-[acyl-carrier-protein] synthase I: fabB; 3-oxoacyl-[acyl-carrier-protein] synthase II: fabF.
Octanoyl-[acp] + Malonyl-[acyl-carrier protein] <=> 3-Oxodecanoyl-[acp]. Octanoyl-[acp] + Malonyl-[acyl-carrier protein] <=> 3-Oxodecanoyl-[acp] + CO2 + Acyl-carrier protein (R04960, EC 2.3.1.179, 2.3.1.41). Catalysed by 3-oxoacyl-[acyl-carrier-protein] synthase I: fabB; 3-oxoacyl-[acyl-carrier-protein] synthase II: fabF.
Decanoyl-[acp] + Malonyl-[acyl-carrier protein] <=> 3-Oxododecanoyl-[acp]. Decanoyl-[acp] + Malonyl-[acyl-carrier protein] <=> 3-Oxododecanoyl-[acp] + CO2 + Acyl-carrier protein (R04963, EC 2.3.1.179, 2.3.1.41). Catalysed by 3-oxoacyl-[acyl-carrier-protein] synthase I: fabB; 3-oxoacyl-[acyl-carrier-protein] synthase II: fabF.
Dodecanoyl-[acyl-carrier protein] + Malonyl-[acyl-carrier protein] <=> 3-Oxotetradecanoyl-[acp]. Dodecanoyl-[acyl-carrier protein] + Malonyl-[acyl-carrier protein] <=> 3-Oxotetradecanoyl-[acp] + CO2 + Acyl-carrier protein (R04726, EC 2.3.1.179, 2.3.1.41). Catalysed by 3-oxoacyl-[acyl-carrier-protein] synthase I: fabB; 3-oxoacyl-[acyl-carrier-protein] synthase II: fabF.
Tetradecanoyl-[acp] + Malonyl-[acyl-carrier protein] <=> 3-Oxohexadecanoyl-[acp]. Tetradecanoyl-[acp] + Malonyl-[acyl-carrier protein] <=> 3-Oxohexadecanoyl-[acp] + CO2 + Acyl-carrier protein (R04968, EC 2.3.1.179, 2.3.1.41). Catalysed by 3-oxoacyl-[acyl-carrier-protein] synthase I: fabB; 3-oxoacyl-[acyl-carrier-protein] synthase II: fabF.
Palmitoyl-CoA <=> trans-Hexadec-2-enoyl-CoA. Palmitoyl-CoA + FAD <=> trans-Hexadec-2-enoyl-CoA + FADH2 (R01279, EC 1.3.99.-). Catalysed by acyl-CoA dehydrogenase: NYQ88_19135.
Tetradecanoyl-CoA <=> trans-Tetradec-2-enoyl-CoA. Tetradecanoyl-CoA + FAD <=> trans-Tetradec-2-enoyl-CoA + FADH2 (R03990, EC 1.3.99.-). Catalysed by acyl-CoA dehydrogenase: NYQ88_19135.
Lauroyl-CoA <=> 2-trans-Dodecenoyl-CoA. Lauroyl-CoA + FAD <=> 2-trans-Dodecenoyl-CoA + FADH2 (R03857, EC 1.3.99.-). Catalysed by acyl-CoA dehydrogenase: NYQ88_19135.
Decanoyl-CoA <=> trans-Dec-2-enoyl-CoA. Decanoyl-CoA + FAD <=> trans-Dec-2-enoyl-CoA + FADH2 (R04754, EC 1.3.99.-). Catalysed by acyl-CoA dehydrogenase: NYQ88_19135.
Octanoyl-CoA <=> trans-Oct-2-enoyl-CoA. Octanoyl-CoA + FAD <=> trans-Oct-2-enoyl-CoA + FADH2 (R03777, EC 1.3.99.-). Catalysed by acyl-CoA dehydrogenase: NYQ88_19135.
Hexanoyl-CoA <=> trans-Hex-2-enoyl-CoA. Hexanoyl-CoA + FAD <=> trans-Hex-2-enoyl-CoA + FADH2 (R04751, EC 1.3.99.-). Catalysed by acyl-CoA dehydrogenase: NYQ88_19135.
Butanoyl-CoA <=> Crotonoyl-CoA. Butanoyl-CoA + FAD <=> FADH2 + Crotonoyl-CoA (R01175, EC 1.3.99.-). Catalysed by acyl-CoA dehydrogenase: NYQ88_19135.
Fumarate <=> (S)-Malate. (S)-Malate <=> Fumarate + H2O (R01082, EC 4.2.1.2). Catalysed by fumarate hydratase, class II: fumC (NYQ88_02435).
Pyruvate <=> Oxaloacetate. ATP + Pyruvate + HCO3- <=> ADP + Orthophosphate + Oxaloacetate (R00344, EC 6.4.1.1). Catalysed by pyruvate carboxylase: pyc (NYQ88_02300).
Succinate <=> Succinyl-CoA. ATP + Succinate + CoA <=> ADP + Orthophosphate + Succinyl-CoA (R00405, EC 6.2.1.5). Catalysed by succinyl-CoA synthetase alpha subunit: sucD (NYQ88_05710); succinyl-CoA synthetase beta subunit: sucC (NYQ88_05705).
L-Methionine <=> S-Adenosyl-L-methionine. Orthophosphate + Diphosphate + S-Adenosyl-L-methionine <=> ATP + L-Methionine + H2O (R00177, EC 2.5.1.6). Catalysed by S-adenosylmethionine synthetase: metK (NYQ88_00300).
5-Phospho-alpha-D-ribose 1-diphosphate + L-Glutamine <=> 5-Phosphoribosylamine. 5-Phosphoribosylamine + Diphosphate + L-Glutamate <=> L-Glutamine + 5-Phospho-alpha-D-ribose 1-diphosphate + H2O (R01072, EC 2.4.2.14). Catalysed by amidophosphoribosyltransferase: purF (NYQ88_15185).
5'-Phosphoribosyl-N-formylglycinamide <=> 2-(Formamido)-N1-(5'-phosphoribosyl)acetamidine. ATP + 5'-Phosphoribosyl-N-formylglycinamide + L-Glutamine + H2O <=> ADP + Orthophosphate + 2-(Formamido)-N1-(5'-phosphoribosyl)acetamidine + L-Glutamate (R04463, EC 6.3.5.3). Catalysed by phosphoribosylformylglycinamidine synthase subunit PurL: purL (NYQ88_08805).
2-(Formamido)-N1-(5'-phosphoribosyl)acetamidine <=> Aminoimidazole ribotide. ATP + 2-(Formamido)-N1-(5'-phosphoribosyl)acetamidine <=> ADP + Orthophosphate + Aminoimidazole ribotide (R04208, EC 6.3.3.1). Catalysed by phosphoribosylformylglycinamidine cyclo-ligase: purM (NYQ88_11730).
Phosphoenolpyruvate <=> Pyruvate. ATP + Pyruvate <=> ADP + Phosphoenolpyruvate (R00200, EC 2.7.1.40). Catalysed by pyruvate kinase: pyk (NYQ88_18855).
L-Histidinol <=> L-Histidinal. L-Histidinol + NAD+ <=> L-Histidinal + NADH + H+ (R03012, EC 1.1.1.23). Catalysed by histidinol dehydrogenase: hisD (NYQ88_04405).
L-Histidinal <=> L-Histidine. L-Histidinal + H2O + NAD+ <=> L-Histidine + NADH + H+ (R01163, EC 1.1.1.23). Catalysed by histidinol dehydrogenase: hisD.
UDP-2,3-bis(3-hydroxytetradecanoyl)glucosamine + Lipid X <=> Lipid A disaccharide. UDP-2,3-bis(3-hydroxytetradecanoyl)glucosamine + Lipid X <=> UDP + Lipid A disaccharide (R04606, EC 2.4.1.182). Catalysed by lipid-A-disaccharide synthase: NYQ88_10955.
L-Glutamate <=> L-Glutamyl-tRNA(Glu). tRNA(Glu) + L-Glutamate + ATP <=> L-Glutamyl-tRNA(Glu) + Diphosphate + AMP (R05578, EC 6.1.1.17). Catalysed by glutamyl-tRNA synthetase: gltX (NYQ88_10965), gltX (NYQ88_15650).
Glycine <=> Ammonia. Glycine + Tetrahydrofolate + NAD+ <=> 5,10-Methylenetetrahydrofolate + Ammonia + CO2 + NADH + H+ (R01221, EC 1.4.1.27). Catalysed by glycine cleavage system T protein (aminomethyltransferase): gcvT (NYQ88_16720).
Malonyl-[acp] methyl ester <=> 3-Ketoglutaryl-[acp] methyl ester. Malonyl-[acp] methyl ester + Malonyl-[acyl-carrier protein] <=> 3-Ketoglutaryl-[acp] methyl ester + CO2 + Acyl-carrier protein (R10115, EC 2.3.1.179, 2.3.1.41). Catalysed by 3-oxoacyl-[acyl-carrier-protein] synthase I: fabB; 3-oxoacyl-[acyl-carrier-protein] synthase II: fabF.
Glutaryl-[acp] methyl ester <=> 3-Ketopimeloyl-[acp] methyl ester. Glutaryl-[acp] methyl ester + Malonyl-[acyl-carrier protein] <=> 3-Ketopimeloyl-[acp] methyl ester + CO2 + Acyl-carrier protein (R10119, EC 2.3.1.179, 2.3.1.41). Catalysed by 3-oxoacyl-[acyl-carrier-protein] synthase I: fabB; 3-oxoacyl-[acyl-carrier-protein] synthase II: fabF.
(2S,4S)-4-Hydroxy-2,3,4,5-tetrahydrodipicolinate <=> 2,3,4,5-Tetrahydrodipicolinate. 2,3,4,5-Tetrahydrodipicolinate + NAD+ + H2O <=> (2S,4S)-4-Hydroxy-2,3,4,5-tetrahydrodipicolinate + NADH + H+ (R04198, EC 1.17.1.8). Catalysed by 4-hydroxy-tetrahydrodipicolinate reductase: dapB (NYQ88_00905).
(2S,4S)-4-Hydroxy-2,3,4,5-tetrahydrodipicolinate <=> 2,3,4,5-Tetrahydrodipicolinate. 2,3,4,5-Tetrahydrodipicolinate + NADP+ + H2O <=> (2S,4S)-4-Hydroxy-2,3,4,5-tetrahydrodipicolinate + NADPH + H+ (R04199, EC 1.17.1.8). Catalysed by 4-hydroxy-tetrahydrodipicolinate reductase: dapB.
D-Xylulose <=> D-Xylulose 5-phosphate. ATP + D-Xylulose <=> ADP + D-Xylulose 5-phosphate (R01639, EC 2.7.1.17). Catalysed by xylulokinase: xylB (NYQ88_00660).
2,3,4,5-Tetrahydrodipicolinate <=> N-Succinyl-2-L-amino-6-oxoheptanedioate. Succinyl-CoA + 2,3,4,5-Tetrahydrodipicolinate + H2O <=> CoA + N-Succinyl-2-L-amino-6-oxoheptanedioate (R04365, EC 2.3.1.117). Catalysed by 2,3,4,5-tetrahydropyridine-2,6-dicarboxylate N-succinyltransferase: dapD (NYQ88_17465).
L-Cystathionine <=> L-Homocysteine. L-Cystathionine + H2O <=> L-Homocysteine + Ammonia + Pyruvate (R01286, EC 4.4.1.13). Catalysed by cysteine-S-conjugate beta-lyase: metC (NYQ88_13710).
N-Acetyl-L-glutamate <=> N-Acetyl-L-glutamate 5-phosphate. ATP + N-Acetyl-L-glutamate <=> ADP + N-Acetyl-L-glutamate 5-phosphate (R02649, EC 2.7.2.8). Catalysed by acetylglutamate kinase: argB (NYQ88_04165).
2-Dehydro-3-deoxy-D-arabino-heptonate 7-phosphate <=> 3-Dehydroquinate. 2-Dehydro-3-deoxy-D-arabino-heptonate 7-phosphate <=> 3-Dehydroquinate + Orthophosphate (R03083, EC 4.2.3.4). Catalysed by 3-dehydroquinate synthase: aroB (NYQ88_02645).
Acetate <=> Acetyl-CoA. ATP + Acetate + CoA <=> AMP + Diphosphate + Acetyl-CoA (R00235, EC 6.2.1.1). Catalysed by acetyl-CoA synthetase: acs (NYQ88_08370).
O-Phospho-4-hydroxy-L-threonine <=> 2-Amino-3-oxo-4-phosphonooxybutyrate. O-Phospho-4-hydroxy-L-threonine + NAD+ <=> 2-Amino-3-oxo-4-phosphonooxybutyrate + NADH + H+ (R05681, EC 1.1.1.262). Catalysed by 4-hydroxythreonine-4-phosphate dehydrogenase: pdxA (NYQ88_15095).
2-Amino-3-oxo-4-phosphonooxybutyrate <=> 3-Amino-2-oxopropyl phosphate. 2-Amino-3-oxo-4-phosphonooxybutyrate <=> 3-Amino-2-oxopropyl phosphate + CO2 (R07406, EC 1.1.1.262). Catalysed by 4-hydroxythreonine-4-phosphate dehydrogenase: pdxA.
Orotate + 5-Phospho-alpha-D-ribose 1-diphosphate <=> Orotidine 5'-phosphate. Orotidine 5'-phosphate + Diphosphate <=> Orotate + 5-Phospho-alpha-D-ribose 1-diphosphate (R01870, EC 2.4.2.10). Catalysed by orotate phosphoribosyltransferase: pyrE (NYQ88_14570).
L-Threonine <=> 2-Oxobutanoate. L-Threonine <=> 2-Oxobutanoate + Ammonia (R00996, EC 4.3.1.19). Catalysed by threonine dehydratase: ilvA (NYQ88_04155).
dTMP <=> dTDP. ATP + dTMP <=> ADP + dTDP (R02094, EC 2.7.4.9). Catalysed by dTMP kinase: tmk (NYQ88_11155).
L-Serine <=> Pyruvate. L-Serine <=> Pyruvate + Ammonia (R00220, EC 4.3.1.19). Catalysed by threonine dehydratase: ilvA.
Xanthosine 5'-phosphate <=> GMP. ATP + Xanthosine 5'-phosphate + Ammonia <=> AMP + Diphosphate + GMP (R01230, EC 6.3.5.2). Catalysed by GMP synthase (glutamine-hydrolysing): guaA (NYQ88_15220).
Xanthosine 5'-phosphate <=> GMP. ATP + Xanthosine 5'-phosphate + L-Glutamine + H2O <=> AMP + Diphosphate + GMP + L-Glutamate (R01231, EC 6.3.5.2). Catalysed by GMP synthase (glutamine-hydrolysing): guaA.
[Protein]-S8-aminomethyldihydrolipoyllysine + Tetrahydrofolate <=> Dihydrolipoylprotein + 5,10-Methylenetetrahydrofolate + Ammonia (R04125, EC 2.1.2.10). Catalysed by glycine cleavage system T protein (aminomethyltransferase): gcvT.
UDP-alpha-D-galactose <=> UDP-glucose. UDP-glucose <=> UDP-alpha-D-galactose (R00291, EC 5.1.3.2). Catalysed by UDP-glucose 4-epimerase: galE (NYQ88_03005).
Ubiquinone + NADH + H+ => Ubiquinol + NAD+. Ubiquinone + NADH + H+ + 4 H+ <=> Ubiquinol + NAD+ + 4 H+ (R11945, EC 7.1.1.2). Catalysed by NADH-quinone oxidoreductase subunit A: NYQ88_10520; NADH-quinone oxidoreductase subunit F: nuoF (NYQ88_10550); NADH-quinone oxidoreductase subunit H: nuoH (NYQ88_10560); NADH-quinone oxidoreductase subunit I: nuoI (NYQ88_10565).
Malonyl-[acyl-carrier protein] + Hexadecanoyl-[acp] <=> 3-Oxostearoyl-[acp]. Hexadecanoyl-[acp] + Malonyl-[acyl-carrier protein] <=> 3-Oxostearoyl-[acp] + Acyl-carrier protein + CO2 (R07762, EC 2.3.1.179, 2.3.1.41). Catalysed by 3-oxoacyl-[acyl-carrier-protein] synthase I: fabB; 3-oxoacyl-[acyl-carrier-protein] synthase II: fabF.
Pantetheine 4'-phosphate <=> Dephospho-CoA. Dephospho-CoA + H2O <=> Pantetheine 4'-phosphate + AMP (R03036, EC 3.6.1.9). Catalysed by nucleoside triphosphate diphosphatase: mazG (NYQ88_11565).
L-Glutamate <=> (S)-1-Pyrroline-5-carboxylate. (S)-1-Pyrroline-5-carboxylate + NAD+ + 2 H2O <=> L-Glutamate + NADH + H+ (R00707, EC 1.2.1.88). Catalysed by RHH-type transcriptional regulator, proline utilization regulon repressor / proline dehydrogenase / delta 1-pyrroline-5-carboxylate dehydrogenase: putA.
L-erythro-4-Hydroxyglutamate <=> L-1-Pyrroline-3-hydroxy-5-carboxylate. L-1-Pyrroline-3-hydroxy-5-carboxylate + NAD+ + 2 H2O <=> L-erythro-4-Hydroxyglutamate + NADH + H+ (R04444, EC 1.2.1.88). Catalysed by RHH-type transcriptional regulator, proline utilization regulon repressor / proline dehydrogenase / delta 1-pyrroline-5-carboxylate dehydrogenase: putA.
L-erythro-4-Hydroxyglutamate <=> L-1-Pyrroline-3-hydroxy-5-carboxylate. L-1-Pyrroline-3-hydroxy-5-carboxylate + NADP+ + 2 H2O <=> L-erythro-4-Hydroxyglutamate + NADPH + H+ (R04445, EC 1.2.1.88). Catalysed by RHH-type transcriptional regulator, proline utilization regulon repressor / proline dehydrogenase / delta 1-pyrroline-5-carboxylate dehydrogenase: putA.
L-erythro-4-Hydroxyglutamate <=> L-4-Hydroxyglutamate semialdehyde. L-erythro-4-Hydroxyglutamate + NADH + H+ <=> L-4-Hydroxyglutamate semialdehyde + NAD+ + H2O (R05051, EC 1.2.1.88). Catalysed by RHH-type transcriptional regulator, proline utilization regulon repressor / proline dehydrogenase / delta 1-pyrroline-5-carboxylate dehydrogenase: putA.
Acetate <=> Acetyl adenylate. ATP + Acetate <=> Diphosphate + Acetyl adenylate (R00316, EC 6.2.1.1). Catalysed by acetyl-CoA synthetase: acs.
Acetyl adenylate <=> Acetyl-CoA. Acetyl adenylate + CoA <=> AMP + Acetyl-CoA (R00236, EC 6.2.1.1). Catalysed by acetyl-CoA synthetase: acs.
Methylphosphonate <=> alpha-D-Ribose 1-methylphosphonate 5-triphosphate. ATP + Methylphosphonate <=> alpha-D-Ribose 1-methylphosphonate 5-triphosphate + Adenine (R10185, EC 2.7.8.37). Catalysed by alpha-D-ribose 1-methylphosphonate 5-triphosphate synthase subunit PhnG: phnG (NYQ88_12625).
Pyruvate <=> L-Cysteine. L-Cysteine + H2O <=> Hydrogen sulfide + Pyruvate + Ammonia (R00782, EC 4.4.1.13). Catalysed by cysteine-S-conjugate beta-lyase: metC.
L-Cystine <=> Thiocysteine. L-Cystine + H2O <=> Pyruvate + Ammonia + Thiocysteine (R02408, EC 4.4.1.13). Catalysed by cysteine-S-conjugate beta-lyase: metC.
Phosphoenolpyruvate <=> Pyruvate. Nucleoside triphosphate + Pyruvate <=> NDP + Phosphoenolpyruvate (R02320, EC 2.7.1.40). Catalysed by pyruvate kinase: pyk.
Itaconate <=> Itaconyl-CoA. ATP + Itaconate + CoA <=> ADP + Orthophosphate + Itaconyl-CoA (R02404, EC 6.2.1.5). Catalysed by succinyl-CoA synthetase alpha subunit: sucD; succinyl-CoA synthetase beta subunit: sucC.
2-Deoxy-5-keto-D-gluconic acid 6-phosphate <=> 2-Deoxy-5-keto-D-gluconic acid. 2-Deoxy-5-keto-D-gluconic acid + ATP <=> 2-Deoxy-5-keto-D-gluconic acid 6-phosphate + ADP (R05661, EC 2.7.1.92). Catalysed by 5-dehydro-2-deoxygluconokinase: iolC (NYQ88_14470).
GTP <=> GMP. GTP + H2O <=> GMP + Diphosphate (R00426, EC 3.6.1.9). Catalysed by nucleoside triphosphate diphosphatase: mazG.
GDP <=> GTP. GTP + Pyruvate <=> GDP + Phosphoenolpyruvate (R00430, EC 2.7.1.40). Catalysed by pyruvate kinase: pyk.
Guanine <=> GMP. GMP + Diphosphate <=> Guanine + 5-Phospho-alpha-D-ribose 1-diphosphate (R01229, EC 2.4.2.8). Catalysed by hypoxanthine phosphoribosyltransferase: hpt (NYQ88_03050).
Xanthine <=> Xanthosine 5'-phosphate. Xanthosine 5'-phosphate + Diphosphate <=> Xanthine + 5-Phospho-alpha-D-ribose 1-diphosphate (R02142, EC 2.4.2.8). Catalysed by hypoxanthine phosphoribosyltransferase: hpt.
Tetrahydrofolate <=> 10-Formyltetrahydrofolate. 10-Formyltetrahydrofolate + H2O <=> Formate + Tetrahydrofolate (R00944, EC 3.5.1.10). Catalysed by formyltetrahydrofolate deformylase: purU (NYQ88_02135).
ATP <=> AMP. ATP + H2O <=> AMP + Diphosphate (R00087, EC 3.6.1.9). Catalysed by nucleoside triphosphate diphosphatase: mazG.
dATP <=> dADP. dATP + Pyruvate <=> dADP + Phosphoenolpyruvate (R01138, EC 2.7.1.40). Catalysed by pyruvate kinase: pyk.
IMP <=> Hypoxanthine. IMP + Diphosphate <=> Hypoxanthine + 5-Phospho-alpha-D-ribose 1-diphosphate (R01132, EC 2.4.2.8). Catalysed by hypoxanthine phosphoribosyltransferase: hpt.
CTP <=> CMP. CTP + H2O <=> CMP + Diphosphate (R00515, EC 3.6.1.9). Catalysed by nucleoside triphosphate diphosphatase: mazG.
dUDP <=> dUMP. ATP + dUMP <=> ADP + dUDP (R02098, EC 2.7.4.9). Catalysed by dTMP kinase: tmk.
UMP <=> UTP. UTP + H2O <=> UMP + Diphosphate (R00662, EC 3.6.1.9). Catalysed by nucleoside triphosphate diphosphatase: mazG.
UDP-glucose <=> D-Glucose 1-phosphate. UDP-glucose + H2O <=> UMP + D-Glucose 1-phosphate (R00287, EC 3.6.1.9). Catalysed by nucleoside triphosphate diphosphatase: mazG.
Nicotinate D-ribonucleotide <=> Nicotinate. Nicotinate D-ribonucleotide + Diphosphate + ADP + Orthophosphate <=> Nicotinate + 5-Phospho-alpha-D-ribose 1-diphosphate + ATP + H2O + H+ (R01724, EC 6.3.4.21). Catalysed by nicotinate phosphoribosyltransferase: pncB (NYQ88_00480).
Nicotinate D-ribonucleotide <=> Deamino-NAD+. Deamino-NAD+ + H2O <=> AMP + Nicotinate D-ribonucleotide (R03004, EC 3.6.1.9). Catalysed by nucleoside triphosphate diphosphatase: mazG.
dGDP <=> dGTP. dGTP + Pyruvate <=> dGDP + Phosphoenolpyruvate (R01858, EC 2.7.1.40). Catalysed by pyruvate kinase: pyk.
dTTP <=> dTMP. dTTP + H2O <=> dTMP + Diphosphate (R11323, EC 3.6.1.9). Catalysed by nucleoside triphosphate diphosphatase: mazG.
Urea <=> HCO3-. Urea + 2 H2O <=> HCO3- + 2 Ammonia (R13420, EC 3.5.1.5). Catalysed by urease subunit alpha: ureC (NYQ88_07635).
Propanoate <=> Propanoyl-CoA. ATP + Propanoate + CoA <=> AMP + Diphosphate + Propanoyl-CoA (R00925, EC 6.2.1.1). Catalysed by acetyl-CoA synthetase: acs.
L-Glutamate 5-semialdehyde <=> L-Glutamate. L-Glutamate 5-semialdehyde + NAD+ + H2O <=> L-Glutamate + NADH + H+ (R00245, EC 1.2.1.88). Catalysed by RHH-type transcriptional regulator, proline utilization regulon repressor / proline dehydrogenase / delta 1-pyrroline-5-carboxylate dehydrogenase: putA.
Glutathione disulfide <=> Glutathione. 2 Glutathione + NADP+ <=> Glutathione disulfide + NADPH + H+ (R00115, EC 1.8.1.7). Catalysed by glutathione reductase (NADPH): gor (NYQ88_15680).
ITP <=> IMP. ITP + H2O <=> IMP + Diphosphate (R00720, EC 3.6.1.66, 3.6.1.8). Catalysed by nucleoside triphosphate diphosphatase: mazG.
Nicotinamide D-ribonucleotide <=> NAD+. NAD+ + H2O <=> AMP + Nicotinamide D-ribonucleotide (R00103, EC 3.6.1.9). Catalysed by nucleoside triphosphate diphosphatase: mazG.
L-Rhamnose <=> L-Rhamnulose (R02437, EC 5.3.1.14). Catalysed by L-rhamnose isomerase / sugar isomerase: rhaI (NYQ88_16175).
L-Selenocystathionine <=> Selenohomocysteine. L-Selenocystathionine + H2O <=> Selenohomocysteine + Ammonia + Pyruvate (R04941, EC 4.4.1.13). Catalysed by cysteine-S-conjugate beta-lyase: metC.
Acyl-[acyl-carrier protein] + Malonyl-[acyl-carrier protein] <=> 3-Oxoacyl-[acyl-carrier protein] + CO2 + Acyl-carrier protein (R02768, EC 2.3.1.179, 2.3.1.41). Catalysed by 3-oxoacyl-[acyl-carrier-protein] synthase I: fabB; 3-oxoacyl-[acyl-carrier-protein] synthase II: fabF.

Other genes on the map:
atpA (NYQ88_01595): F-type H+/Na+-transporting ATPase subunit alpha [K02111; EC 7.1.2.2, 7.2.2.1]
atpD (NYQ88_01605): F-type H+/Na+-transporting ATPase subunit beta [K02112; EC 7.1.2.2, 7.2.2.1]

The pathway described above: Metabolic pathways - Devosia sp. SD17-2
KEGG pathway devs01100
Class: Pathway map

Modules complete in this genome:
De novo purine biosynthesis, PRPP + glutamine => IMP (M00048)
NADH:quinone oxidoreductase, prokaryotes (M00144)
Isoleucine biosynthesis, threonine => 2-oxobutanoate => isoleucine (M00570)
F-type ATPase, prokaryotes and chloroplasts (M00157)
Proline degradation, proline => glutamate (M00970)
UDP-GlcNAc biosynthesis, prokaryotes, Fru-6P => UDP-GlcNAc (M00909)
